Metabolic pathways - Rhinopithecus roxellana (golden snub-nosed monkey) (part 1 of 15)
KEGG pathway rro01100
Organism: Rhinopithecus roxellana (golden snub-nosed monkey) (Eukaryotes > Animals > Mammals > Primates)
The steps and any description are KEGG's general ones. This genome's genes are matched to them by orthology.
Class: Pathway map

[Bile acid biosynthesis, cholesterol => cholate/chenodeoxycholate (module M00104, complete in this genome)]
1) Cholesterol <=> 7alpha-Hydroxycholesterol. Cholesterol + Oxygen + [Reduced NADPH---hemoprotein reductase] <=> 7alpha-Hydroxycholesterol + [Oxidized NADPH---hemoprotein reductase] + H2O (R01463, EC 1.14.14.23). Catalysed by cholesterol 7alpha-monooxygenase: 104680718.
2) 7alpha-Hydroxycholesterol <=> 7alpha-Hydroxycholest-4-en-3-one. 7alpha-Hydroxycholesterol + NAD+ <=> 7alpha-Hydroxycholest-4-en-3-one + NADH + H+ (R04263, EC 1.1.1.181). Catalysed by cholest-5-ene-3beta,7alpha-diol 3beta-dehydrogenase: HSD3B7 (104661560).
3) 7alpha-Hydroxycholest-4-en-3-one <=> 4-Cholesten-7alpha,12alpha-diol-3-one. 7alpha-Hydroxycholest-4-en-3-one + [Reduced NADPH---hemoprotein reductase] + Oxygen <=> 4-Cholesten-7alpha,12alpha-diol-3-one + [Oxidized NADPH---hemoprotein reductase] + H2O (R04826, EC 1.14.14.139). Catalysed by sterol 12-alpha-hydroxylase: 104670956.
4) 4-Cholesten-7alpha,12alpha-diol-3-one <=> 7alpha,12alpha-Dihydroxy-5beta-cholestan-3-one. 7alpha,12alpha-Dihydroxy-5beta-cholestan-3-one + NADP+ <=> 4-Cholesten-7alpha,12alpha-diol-3-one + NADPH + H+ (R04823, EC 1.3.1.3). Catalysed by 3-oxo-5-beta-steroid 4-dehydrogenase: AKR1D1 (104656621).
5) 7alpha,12alpha-Dihydroxy-5beta-cholestan-3-one <=> 3alpha,7alpha,12alpha-Trihydroxy-5beta-cholestane. 3alpha,7alpha,12alpha-Trihydroxy-5beta-cholestane + NAD+ <=> 7alpha,12alpha-Dihydroxy-5beta-cholestan-3-one + NADH + H+ (R04824, EC 1.1.1.50). Catalysed by 3alpha-hydroxysteroid 3-dehydrogenase / chlordecone reductase: 104674748. Alternatively: 3alpha,7alpha,12alpha-Trihydroxy-5beta-cholestane + NADP+ <=> 7alpha,12alpha-Dihydroxy-5beta-cholestan-3-one + NADPH + H+ (R04825, EC 1.1.1.50). Catalysed by 3alpha-hydroxysteroid 3-dehydrogenase / chlordecone reductase: 104674748.
6) 3alpha,7alpha,12alpha-Trihydroxy-5beta-cholestane <=> 3alpha,7alpha,12alpha,26-Tetrahydroxy-5beta-cholestane. 3alpha,7alpha,12alpha-Trihydroxy-5beta-cholestane + Oxygen + 2 H+ + 2 Reduced adrenal ferredoxin <=> 3alpha,7alpha,12alpha,26-Tetrahydroxy-5beta-cholestane + H2O + 2 Oxidized adrenal ferredoxin (R04807, EC 1.14.15.15). Catalysed by cholestanetriol 26-monooxygenase: 104660034.
7) 3alpha,7alpha,12alpha,26-Tetrahydroxy-5beta-cholestane <=> 3alpha,7alpha,12alpha-Trihydroxy-5beta-cholestan-26-al (R08759, EC 1.14.15.15). Catalysed by cholestanetriol 26-monooxygenase: 104660034.
8) 3alpha,7alpha,12alpha-Trihydroxy-5beta-cholestan-26-al <=> 3alpha,7alpha,12alpha-Trihydroxy-5beta-cholestanoate. 3alpha,7alpha,12alpha-Trihydroxy-5beta-cholestan-26-al + Oxygen + 2 H+ + 2 Reduced adrenal ferredoxin <=> 3alpha,7alpha,12alpha-Trihydroxy-5beta-cholestanoate + H2O + 2 Oxidized adrenal ferredoxin (R08761, EC 1.14.15.15). Catalysed by cholestanetriol 26-monooxygenase: 104660034.
9) 3alpha,7alpha,12alpha-Trihydroxy-5beta-cholestanoate <=> (25R)-3alpha,7alpha,12alpha-Trihydroxy-5beta-cholestan-26-oyl-CoA. 3alpha,7alpha,12alpha-Trihydroxy-5beta-cholestanoate + ATP + CoA <=> (25R)-3alpha,7alpha,12alpha-Trihydroxy-5beta-cholestan-26-oyl-CoA + AMP + Diphosphate (R08733, EC 6.2.1.7). Catalysed by solute carrier family 27 (fatty acid transporter), member 5: SLC27A5 (104680867).
10) (25R)-3alpha,7alpha,12alpha-Trihydroxy-5beta-cholestan-26-oyl-CoA <=> (25S)-3alpha,7alpha,12alpha-Trihydroxy-5beta-cholestan-26-oyl-CoA (R08734, EC 5.1.99.4). Catalysed by alpha-methylacyl-CoA racemase: AMACR (104678753).
11) (25S)-3alpha,7alpha,12alpha-Trihydroxy-5beta-cholestan-26-oyl-CoA <=> (24E)-3alpha,7alpha,12alpha-Trihydroxy-5beta-cholest-24-enoyl-CoA. (25S)-3alpha,7alpha,12alpha-Trihydroxy-5beta-cholestan-26-oyl-CoA + Acceptor <=> (24E)-3alpha,7alpha,12alpha-Trihydroxy-5beta-cholest-24-enoyl-CoA + Reduced acceptor (R08735, EC 1.17.99.3). Catalysed by 3alpha,7alpha,12alpha-trihydroxy-5beta-cholestanoyl-CoA 24-hydroxylase: ACOX2 (104660198).
12) (24E)-3alpha,7alpha,12alpha-Trihydroxy-5beta-cholest-24-enoyl-CoA <=> (24R,25R)-3alpha,7alpha,12alpha,24-Tetrahydroxy-5beta-cholestanoyl-CoA. (24R,25R)-3alpha,7alpha,12alpha,24-Tetrahydroxy-5beta-cholestanoyl-CoA <=> (24E)-3alpha,7alpha,12alpha-Trihydroxy-5beta-cholest-24-enoyl-CoA + H2O (R04813, EC 4.2.1.107). Catalysed by (3R)-3-hydroxyacyl-CoA dehydrogenase / 3a,7a,12a-trihydroxy-5b-cholest-24-enoyl-CoA hydratase / enoyl-CoA hydratase 2: HSD17B4 (104654581).
13) (24R,25R)-3alpha,7alpha,12alpha,24-Tetrahydroxy-5beta-cholestanoyl-CoA <=> 3alpha,7alpha,12alpha-Trihydroxy-5beta-24-oxocholestanoyl-CoA. (24R,25R)-3alpha,7alpha,12alpha,24-Tetrahydroxy-5beta-cholestanoyl-CoA + NAD+ <=> 3alpha,7alpha,12alpha-Trihydroxy-5beta-24-oxocholestanoyl-CoA + NADH + H+ (R04812, EC 1.1.1.-). Catalysed by (3R)-3-hydroxyacyl-CoA dehydrogenase / 3a,7a,12a-trihydroxy-5b-cholest-24-enoyl-CoA hydratase / enoyl-CoA hydratase 2: HSD17B4.
14) 3alpha,7alpha,12alpha-Trihydroxy-5beta-24-oxocholestanoyl-CoA <=> Choloyl-CoA. Propanoyl-CoA + Choloyl-CoA <=> CoA + 3alpha,7alpha,12alpha-Trihydroxy-5beta-24-oxocholestanoyl-CoA (R03719, EC 2.3.1.176). Catalysed by sterol carrier protein 2: SCP2 (104669256).
15) Choloyl-CoA <=> Cholic acid. Choloyl-CoA + H2O <=> Cholic acid + CoA (R07296, EC 3.1.2.27). Catalysed by bile acid-CoA:amino acid N-acyltransferase: BAAT (104670797); acyl-CoA thioesterase 8: ACOT8 (104678827).
16) From the product of step 2: 7alpha-Hydroxycholest-4-en-3-one <=> 7alpha-Hydroxy-5beta-cholestan-3-one. 7alpha-Hydroxy-5beta-cholestan-3-one + NADP+ <=> 7alpha-Hydroxycholest-4-en-3-one + NADPH + H+ (R04817, EC 1.3.1.3). Catalysed by 3-oxo-5-beta-steroid 4-dehydrogenase: AKR1D1.
17) 7alpha-Hydroxy-5beta-cholestan-3-one <=> 3alpha,7alpha-Dihydroxy-5beta-cholestane. 3alpha,7alpha-Dihydroxy-5beta-cholestane + NAD+ <=> 7alpha-Hydroxy-5beta-cholestan-3-one + NADH + H+ (R04818, EC 1.1.1.50). Catalysed by 3alpha-hydroxysteroid 3-dehydrogenase / chlordecone reductase: 104674748. Alternatively: 3alpha,7alpha-Dihydroxy-5beta-cholestane + NADP+ <=> 7alpha-Hydroxy-5beta-cholestan-3-one + NADPH + H+ (R04819, EC 1.1.1.50). Catalysed by 3alpha-hydroxysteroid 3-dehydrogenase / chlordecone reductase: 104674748.
18) 3alpha,7alpha-Dihydroxy-5beta-cholestane <=> 3alpha,7alpha,26-Trihydroxy-5beta-cholestane. 3alpha,7alpha-Dihydroxy-5beta-cholestane + Oxygen + 2 H+ + 2 Reduced adrenal ferredoxin <=> 3alpha,7alpha,26-Trihydroxy-5beta-cholestane + H2O + 2 Oxidized adrenal ferredoxin (R04806, EC 1.14.15.15). Catalysed by cholestanetriol 26-monooxygenase: 104660034.
19) 3alpha,7alpha,26-Trihydroxy-5beta-cholestane <=> 3alpha,7alpha-Dihydroxy-5beta-cholestan-26-al (R08758, EC 1.14.15.15). Catalysed by cholestanetriol 26-monooxygenase: 104660034.
20) 3alpha,7alpha-Dihydroxy-5beta-cholestan-26-al <=> 3alpha,7alpha-Dihydroxy-5beta-cholestanate. 3alpha,7alpha-Dihydroxy-5beta-cholestan-26-al + Oxygen + 2 H+ + 2 Reduced adrenal ferredoxin <=> 3alpha,7alpha-Dihydroxy-5beta-cholestanate + H2O + 2 Oxidized adrenal ferredoxin (R08760, EC 1.14.15.15). Catalysed by cholestanetriol 26-monooxygenase: 104660034.
21) 3alpha,7alpha-Dihydroxy-5beta-cholestanate <=> (25R)-3alpha,7alpha-Dihydroxy-5beta-cholestanoyl-CoA. 3alpha,7alpha-Dihydroxy-5beta-cholestanate + ATP + CoA <=> (25R)-3alpha,7alpha-Dihydroxy-5beta-cholestanoyl-CoA + AMP + Diphosphate (R08738, EC 6.2.1.7). Catalysed by solute carrier family 27 (fatty acid transporter), member 5: SLC27A5.
22) (25R)-3alpha,7alpha-Dihydroxy-5beta-cholestanoyl-CoA <=> (25S)-3alpha,7alpha-Dihydroxy-5beta-cholestanoyl-CoA (R08739, EC 5.1.99.4). Catalysed by alpha-methylacyl-CoA racemase: AMACR.
23) (25S)-3alpha,7alpha-Dihydroxy-5beta-cholestanoyl-CoA <=> (24E)-3alpha,7alpha-Dihydroxy-5beta-cholest-24-enoyl-CoA. (25S)-3alpha,7alpha-Dihydroxy-5beta-cholestanoyl-CoA + Acceptor <=> (24E)-3alpha,7alpha-Dihydroxy-5beta-cholest-24-enoyl-CoA + Reduced acceptor (R08740, EC 1.17.99.3). Catalysed by 3alpha,7alpha,12alpha-trihydroxy-5beta-cholestanoyl-CoA 24-hydroxylase: ACOX2.
24) (24E)-3alpha,7alpha-Dihydroxy-5beta-cholest-24-enoyl-CoA <=> (24R,25R)-3alpha,7alpha,24-Trihydroxy-5beta-cholestanoyl-CoA. (24E)-3alpha,7alpha-Dihydroxy-5beta-cholest-24-enoyl-CoA + H2O <=> (24R,25R)-3alpha,7alpha,24-Trihydroxy-5beta-cholestanoyl-CoA (R04809, EC 4.2.1.107). Catalysed by (3R)-3-hydroxyacyl-CoA dehydrogenase / 3a,7a,12a-trihydroxy-5b-cholest-24-enoyl-CoA hydratase / enoyl-CoA hydratase 2: HSD17B4.
25) (24R,25R)-3alpha,7alpha,24-Trihydroxy-5beta-cholestanoyl-CoA <=> 3alpha,7alpha-Dihydroxy-5beta-24-oxocholestanoyl-CoA. (24R,25R)-3alpha,7alpha,24-Trihydroxy-5beta-cholestanoyl-CoA + NAD+ <=> 3alpha,7alpha-Dihydroxy-5beta-24-oxocholestanoyl-CoA + NADH + H+ (R04810, EC 1.1.1.-). Catalysed by (3R)-3-hydroxyacyl-CoA dehydrogenase / 3a,7a,12a-trihydroxy-5b-cholest-24-enoyl-CoA hydratase / enoyl-CoA hydratase 2: HSD17B4.
26) 3alpha,7alpha-Dihydroxy-5beta-24-oxocholestanoyl-CoA <=> Chenodeoxycholoyl-CoA. Propanoyl-CoA + Chenodeoxycholoyl-CoA <=> CoA + 3alpha,7alpha-Dihydroxy-5beta-24-oxocholestanoyl-CoA (R04811, EC 2.3.1.176). Catalysed by sterol carrier protein 2: SCP2.
27) Chenodeoxycholoyl-CoA <=> Chenodeoxycholate. Chenodeoxycholate + CoA <=> Chenodeoxycholoyl-CoA + H2O (R03974, EC 3.1.2.27). Catalysed by bile acid-CoA:amino acid N-acyltransferase: BAAT; acyl-CoA thioesterase 8: ACOT8.

[Fatty acid biosynthesis, elongation (module M00083, complete in this genome)]
1) Acetyl-[acyl-carrier protein] + Malonyl-[acyl-carrier protein] <=> Acetoacetyl-[acp]. Acetyl-[acyl-carrier protein] + Malonyl-[acyl-carrier protein] <=> Acetoacetyl-[acp] + CO2 + Acyl-carrier protein (R04355, EC 2.3.1.179, 2.3.1.85). Catalysed by fatty acid synthase, animal type: FASN (104654984); 3-oxoacyl-[acyl-carrier-protein] synthase II: OXSM (104658077).
2) Acetoacetyl-[acp] <=> (3R)-3-Hydroxybutanoyl-[acyl-carrier protein]. (3R)-3-Hydroxybutanoyl-[acyl-carrier protein] + NADP+ <=> Acetoacetyl-[acp] + NADPH + H+ (R04533, EC 2.3.1.85, 1.1.1.-). Catalysed by fatty acid synthase, animal type: FASN; carbonyl reductase 4 / 3-oxoacyl-[acyl-carrier protein] reductase beta subunit: CBR4 (104662878).
3) (3R)-3-Hydroxybutanoyl-[acyl-carrier protein] <=> But-2-enoyl-[acyl-carrier protein]. (3R)-3-Hydroxybutanoyl-[acyl-carrier protein] <=> But-2-enoyl-[acyl-carrier protein] + H2O (R04428, EC 2.3.1.85, 4.2.1.-). Catalysed by fatty acid synthase, animal type: FASN; 3-hydroxyacyl-thioester dehydratase, animal type: HTD2 (104660193).
4) But-2-enoyl-[acyl-carrier protein] <=> Butyryl-[acp]. Butyryl-[acp] + NADP+ <=> But-2-enoyl-[acyl-carrier protein] + NADPH + H+ (R04430, EC 2.3.1.85, 1.3.1.-). Catalysed by fatty acid synthase, animal type: FASN; mitochondrial enoyl-[acyl-carrier protein] reductase / trans-2-enoyl-CoA reductase: MECR (104675685).
5) Butyryl-[acp] + Malonyl-[acyl-carrier protein] <=> 3-Oxohexanoyl-[acp]. Butyryl-[acp] + Malonyl-[acyl-carrier protein] <=> 3-Oxohexanoyl-[acp] + CO2 + Acyl-carrier protein (R04952, EC 2.3.1.179, 2.3.1.85). Catalysed by fatty acid synthase, animal type: FASN; 3-oxoacyl-[acyl-carrier-protein] synthase II: OXSM.
6) 3-Oxohexanoyl-[acp] <=> (3R)-3-Hydroxyhexanoyl-[acyl-carrier protein]. (3R)-3-Hydroxyhexanoyl-[acyl-carrier protein] + NADP+ <=> 3-Oxohexanoyl-[acp] + NADPH + H+ (R04953, EC 2.3.1.85, 1.1.1.-). Catalysed by fatty acid synthase, animal type: FASN; carbonyl reductase 4 / 3-oxoacyl-[acyl-carrier protein] reductase beta subunit: CBR4.
7) (3R)-3-Hydroxyhexanoyl-[acyl-carrier protein] <=> trans-Hex-2-enoyl-[acp]. (3R)-3-Hydroxyhexanoyl-[acyl-carrier protein] <=> trans-Hex-2-enoyl-[acp] + H2O (R04954, EC 2.3.1.85, 4.2.1.-). Catalysed by fatty acid synthase, animal type: FASN; 3-hydroxyacyl-thioester dehydratase, animal type: HTD2.
8) trans-Hex-2-enoyl-[acp] <=> Hexanoyl-[acp]. Hexanoyl-[acp] + NADP+ <=> trans-Hex-2-enoyl-[acp] + NADPH + H+ (R04956, EC 2.3.1.85, 1.3.1.-). Catalysed by fatty acid synthase, animal type: FASN; mitochondrial enoyl-[acyl-carrier protein] reductase / trans-2-enoyl-CoA reductase: MECR.
9) Hexanoyl-[acp] + Malonyl-[acyl-carrier protein] <=> 3-Oxooctanoyl-[acp]. Hexanoyl-[acp] + Malonyl-[acyl-carrier protein] <=> 3-Oxooctanoyl-[acp] + CO2 + Acyl-carrier protein (R04957, EC 2.3.1.179, 2.3.1.85). Catalysed by fatty acid synthase, animal type: FASN; 3-oxoacyl-[acyl-carrier-protein] synthase II: OXSM.
10) 3-Oxooctanoyl-[acp] <=> (3R)-3-Hydroxyoctanoyl-[acyl-carrier protein]. (3R)-3-Hydroxyoctanoyl-[acyl-carrier protein] + NADP+ <=> 3-Oxooctanoyl-[acp] + NADPH + H+ (R04536, EC 2.3.1.85, 1.1.1.-). Catalysed by fatty acid synthase, animal type: FASN; carbonyl reductase 4 / 3-oxoacyl-[acyl-carrier protein] reductase beta subunit: CBR4.
11) (3R)-3-Hydroxyoctanoyl-[acyl-carrier protein] <=> trans-Oct-2-enoyl-[acp]. (3R)-3-Hydroxyoctanoyl-[acyl-carrier protein] <=> trans-Oct-2-enoyl-[acp] + H2O (R04537, EC 2.3.1.85, 4.2.1.-). Catalysed by fatty acid synthase, animal type: FASN; 3-hydroxyacyl-thioester dehydratase, animal type: HTD2.
12) trans-Oct-2-enoyl-[acp] <=> Octanoyl-[acp]. Octanoyl-[acp] + NADP+ <=> trans-Oct-2-enoyl-[acp] + NADPH + H+ (R04959, EC 2.3.1.85, 1.3.1.-). Catalysed by fatty acid synthase, animal type: FASN; mitochondrial enoyl-[acyl-carrier protein] reductase / trans-2-enoyl-CoA reductase: MECR.
13) Octanoyl-[acp] + Malonyl-[acyl-carrier protein] <=> 3-Oxodecanoyl-[acp]. Octanoyl-[acp] + Malonyl-[acyl-carrier protein] <=> 3-Oxodecanoyl-[acp] + CO2 + Acyl-carrier protein (R04960, EC 2.3.1.179, 2.3.1.85). Catalysed by fatty acid synthase, animal type: FASN; 3-oxoacyl-[acyl-carrier-protein] synthase II: OXSM.
14) 3-Oxodecanoyl-[acp] <=> (3R)-3-Hydroxydecanoyl-[acyl-carrier protein]. (3R)-3-Hydroxydecanoyl-[acyl-carrier protein] + NADP+ <=> 3-Oxodecanoyl-[acp] + NADPH (R04534, EC 2.3.1.85, 1.1.1.-). Catalysed by fatty acid synthase, animal type: FASN; carbonyl reductase 4 / 3-oxoacyl-[acyl-carrier protein] reductase beta subunit: CBR4.
15) (3R)-3-Hydroxydecanoyl-[acyl-carrier protein] <=> trans-Dec-2-enoyl-[acp]. (3R)-3-Hydroxydecanoyl-[acyl-carrier protein] <=> trans-Dec-2-enoyl-[acp] + H2O (R04535, EC 2.3.1.85, 4.2.1.-). Catalysed by fatty acid synthase, animal type: FASN; 3-hydroxyacyl-thioester dehydratase, animal type: HTD2.
16) trans-Dec-2-enoyl-[acp] <=> Decanoyl-[acp]. Decanoyl-[acp] + NADP+ <=> trans-Dec-2-enoyl-[acp] + NADPH + H+ (R04962, EC 2.3.1.85, 1.3.1.-). Catalysed by fatty acid synthase, animal type: FASN; mitochondrial enoyl-[acyl-carrier protein] reductase / trans-2-enoyl-CoA reductase: MECR.
17) Decanoyl-[acp] + Malonyl-[acyl-carrier protein] <=> 3-Oxododecanoyl-[acp]. Decanoyl-[acp] + Malonyl-[acyl-carrier protein] <=> 3-Oxododecanoyl-[acp] + CO2 + Acyl-carrier protein (R04963, EC 2.3.1.179, 2.3.1.85). Catalysed by fatty acid synthase, animal type: FASN; 3-oxoacyl-[acyl-carrier-protein] synthase II: OXSM.
18) 3-Oxododecanoyl-[acp] <=> (3R)-3-Hydroxydodecanoyl-[acyl-carrier protein]. (3R)-3-Hydroxydodecanoyl-[acyl-carrier protein] + NADP+ <=> 3-Oxododecanoyl-[acp] + NADPH + H+ (R04964, EC 2.3.1.85, 1.1.1.-). Catalysed by fatty acid synthase, animal type: FASN; carbonyl reductase 4 / 3-oxoacyl-[acyl-carrier protein] reductase beta subunit: CBR4.
19) (3R)-3-Hydroxydodecanoyl-[acyl-carrier protein] <=> trans-Dodec-2-enoyl-[acp]. (3R)-3-Hydroxydodecanoyl-[acyl-carrier protein] <=> trans-Dodec-2-enoyl-[acp] + H2O (R04965, EC 2.3.1.85, 4.2.1.-). Catalysed by fatty acid synthase, animal type: FASN; 3-hydroxyacyl-thioester dehydratase, animal type: HTD2.
20) trans-Dodec-2-enoyl-[acp] <=> Dodecanoyl-[acyl-carrier protein]. Dodecanoyl-[acyl-carrier protein] + NADP+ <=> trans-Dodec-2-enoyl-[acp] + NADPH + H+ (R04725, EC 2.3.1.85, 1.3.1.-). Catalysed by fatty acid synthase, animal type: FASN; mitochondrial enoyl-[acyl-carrier protein] reductase / trans-2-enoyl-CoA reductase: MECR.
21) Dodecanoyl-[acyl-carrier protein] + Malonyl-[acyl-carrier protein] <=> 3-Oxotetradecanoyl-[acp]. Dodecanoyl-[acyl-carrier protein] + Malonyl-[acyl-carrier protein] <=> 3-Oxotetradecanoyl-[acp] + CO2 + Acyl-carrier protein (R04726, EC 2.3.1.179, 2.3.1.85). Catalysed by fatty acid synthase, animal type: FASN; 3-oxoacyl-[acyl-carrier-protein] synthase II: OXSM.
22) 3-Oxotetradecanoyl-[acp] <=> (3R)-3-Hydroxytetradecanoyl-[acyl-carrier protein]. (3R)-3-Hydroxytetradecanoyl-[acyl-carrier protein] + NADP+ <=> 3-Oxotetradecanoyl-[acp] + NADPH + H+ (R04566, EC 2.3.1.85, 1.1.1.-). Catalysed by fatty acid synthase, animal type: FASN; carbonyl reductase 4 / 3-oxoacyl-[acyl-carrier protein] reductase beta subunit: CBR4.
23) (3R)-3-Hydroxytetradecanoyl-[acyl-carrier protein] <=> trans-Tetradec-2-enoyl-[acp]. (3R)-3-Hydroxytetradecanoyl-[acyl-carrier protein] <=> trans-Tetradec-2-enoyl-[acp] + H2O (R04568, EC 2.3.1.85, 4.2.1.-). Catalysed by fatty acid synthase, animal type: FASN; 3-hydroxyacyl-thioester dehydratase, animal type: HTD2.
24) trans-Tetradec-2-enoyl-[acp] <=> Tetradecanoyl-[acp]. Tetradecanoyl-[acp] + NADP+ <=> trans-Tetradec-2-enoyl-[acp] + NADPH + H+ (R04967, EC 2.3.1.85, 1.3.1.-). Catalysed by fatty acid synthase, animal type: FASN; mitochondrial enoyl-[acyl-carrier protein] reductase / trans-2-enoyl-CoA reductase: MECR.
25) Tetradecanoyl-[acp] + Malonyl-[acyl-carrier protein] <=> 3-Oxohexadecanoyl-[acp]. Tetradecanoyl-[acp] + Malonyl-[acyl-carrier protein] <=> 3-Oxohexadecanoyl-[acp] + CO2 + Acyl-carrier protein (R04968, EC 2.3.1.179, 2.3.1.85). Catalysed by fatty acid synthase, animal type: FASN; 3-oxoacyl-[acyl-carrier-protein] synthase II: OXSM.
26) 3-Oxohexadecanoyl-[acp] <=> (3R)-3-Hydroxypalmitoyl-[acyl-carrier protein]. (3R)-3-Hydroxypalmitoyl-[acyl-carrier protein] + NADP+ <=> 3-Oxohexadecanoyl-[acp] + NADPH + H+ (R04543, EC 2.3.1.85, 1.1.1.-). Catalysed by fatty acid synthase, animal type: FASN; carbonyl reductase 4 / 3-oxoacyl-[acyl-carrier protein] reductase beta subunit: CBR4.
27) (3R)-3-Hydroxypalmitoyl-[acyl-carrier protein] <=> trans-Hexadec-2-enoyl-[acp]. (3R)-3-Hydroxypalmitoyl-[acyl-carrier protein] <=> trans-Hexadec-2-enoyl-[acp] + H2O (R04544, EC 2.3.1.85, 4.2.1.-). Catalysed by fatty acid synthase, animal type: FASN; 3-hydroxyacyl-thioester dehydratase, animal type: HTD2.
28) trans-Hexadec-2-enoyl-[acp] <=> Hexadecanoyl-[acp]. Hexadecanoyl-[acp] + NADP+ <=> trans-Hexadec-2-enoyl-[acp] + NADPH + H+ (R04970, EC 2.3.1.85, 1.3.1.-). Catalysed by fatty acid synthase, animal type: FASN; mitochondrial enoyl-[acyl-carrier protein] reductase / trans-2-enoyl-CoA reductase: MECR.

[beta-Oxidation (module M00087, complete in this genome)]
1) Palmitoyl-CoA <=> trans-Hexadec-2-enoyl-CoA. Palmitoyl-CoA + FAD <=> trans-Hexadec-2-enoyl-CoA + FADH2 (R01279, EC 1.3.3.6, 1.3.8.7, 1.3.8.8, 1.3.8.9). Catalysed by acyl-CoA oxidase: ACOX3 (104678969), ACOX1 (104681285); acyl-CoA dehydrogenase: ACADM (104666522); long-chain-acyl-CoA dehydrogenase: ACADL (104655498); very long chain acyl-CoA dehydrogenase: ACADVL (104673335).
2) trans-Hexadec-2-enoyl-CoA <=> (S)-3-Hydroxyhexadecanoyl-CoA. (S)-3-Hydroxyhexadecanoyl-CoA <=> trans-Hexadec-2-enoyl-CoA + H2O (R04738, EC 4.2.1.17). Catalysed by enoyl-CoA hydratase: ECHS1 (104677652); enoyl-CoA hydratase / 3-hydroxyacyl-CoA dehydrogenase / 3,2-trans-enoyl-CoA isomerase: EHHADH (104672740); enoyl-CoA hydratase / long-chain 3-hydroxyacyl-CoA dehydrogenase: HADHA (104677892).
3) (S)-3-Hydroxyhexadecanoyl-CoA <=> 3-Oxopalmitoyl-CoA. (S)-3-Hydroxyhexadecanoyl-CoA + NAD+ <=> 3-Oxopalmitoyl-CoA + NADH + H+ (R04737, EC 1.1.1.211, 1.1.1.35). Catalysed by 3-hydroxyacyl-CoA dehydrogenase: HADH (104670046); enoyl-CoA hydratase / 3-hydroxyacyl-CoA dehydrogenase / 3,2-trans-enoyl-CoA isomerase: EHHADH; enoyl-CoA hydratase / long-chain 3-hydroxyacyl-CoA dehydrogenase: HADHA.
4) 3-Oxopalmitoyl-CoA <=> Tetradecanoyl-CoA + Acetyl-CoA. Tetradecanoyl-CoA + Acetyl-CoA <=> CoA + 3-Oxopalmitoyl-CoA (R03991, EC 2.3.1.16). Catalysed by acetyl-CoA acyltransferase 2: ACAA2 (104656838); acetyl-CoA acyltransferase: HADHB (104677890); acetyl-CoA acyltransferase 1: ACAA1 (104657451).
5) Tetradecanoyl-CoA <=> trans-Tetradec-2-enoyl-CoA. Tetradecanoyl-CoA + FAD <=> trans-Tetradec-2-enoyl-CoA + FADH2 (R03990, EC 1.3.3.6, 1.3.8.7, 1.3.8.8, 1.3.8.9). Catalysed by acyl-CoA oxidase: ACOX3, ACOX1; acyl-CoA dehydrogenase: ACADM; long-chain-acyl-CoA dehydrogenase: ACADL; very long chain acyl-CoA dehydrogenase: ACADVL.
6) trans-Tetradec-2-enoyl-CoA <=> (S)-3-Hydroxytetradecanoyl-CoA. (S)-3-Hydroxytetradecanoyl-CoA <=> trans-Tetradec-2-enoyl-CoA + H2O (R04740, EC 4.2.1.17). Catalysed by enoyl-CoA hydratase: ECHS1; enoyl-CoA hydratase / 3-hydroxyacyl-CoA dehydrogenase / 3,2-trans-enoyl-CoA isomerase: EHHADH; enoyl-CoA hydratase / long-chain 3-hydroxyacyl-CoA dehydrogenase: HADHA.
7) (S)-3-Hydroxytetradecanoyl-CoA <=> 3-Oxotetradecanoyl-CoA. (S)-3-Hydroxytetradecanoyl-CoA + NAD+ <=> 3-Oxotetradecanoyl-CoA + NADH (R04739, EC 1.1.1.211, 1.1.1.35). Catalysed by 3-hydroxyacyl-CoA dehydrogenase: HADH; enoyl-CoA hydratase / 3-hydroxyacyl-CoA dehydrogenase / 3,2-trans-enoyl-CoA isomerase: EHHADH; enoyl-CoA hydratase / long-chain 3-hydroxyacyl-CoA dehydrogenase: HADHA.
8) 3-Oxotetradecanoyl-CoA <=> Lauroyl-CoA + Acetyl-CoA. Lauroyl-CoA + Acetyl-CoA <=> CoA + 3-Oxotetradecanoyl-CoA (R03858, EC 2.3.1.16). Catalysed by acetyl-CoA acyltransferase 2: ACAA2; acetyl-CoA acyltransferase: HADHB; acetyl-CoA acyltransferase 1: ACAA1.
9) Lauroyl-CoA <=> 2-trans-Dodecenoyl-CoA. Lauroyl-CoA + FAD <=> 2-trans-Dodecenoyl-CoA + FADH2 (R03857, EC 1.3.3.6, 1.3.8.7, 1.3.8.8). Catalysed by acyl-CoA oxidase: ACOX3, ACOX1; acyl-CoA dehydrogenase: ACADM; long-chain-acyl-CoA dehydrogenase: ACADL.
10) 2-trans-Dodecenoyl-CoA <=> (S)-3-Hydroxydodecanoyl-CoA. (S)-3-Hydroxydodecanoyl-CoA <=> 2-trans-Dodecenoyl-CoA + H2O (R04170, EC 4.2.1.17). Catalysed by enoyl-CoA hydratase: ECHS1; enoyl-CoA hydratase / 3-hydroxyacyl-CoA dehydrogenase / 3,2-trans-enoyl-CoA isomerase: EHHADH; enoyl-CoA hydratase / long-chain 3-hydroxyacyl-CoA dehydrogenase: HADHA.
11) (S)-3-Hydroxydodecanoyl-CoA <=> 3-Oxododecanoyl-CoA. (S)-3-Hydroxydodecanoyl-CoA + NAD+ <=> 3-Oxododecanoyl-CoA + NADH + H+ (R04741, EC 1.1.1.211, 1.1.1.35). Catalysed by 3-hydroxyacyl-CoA dehydrogenase: HADH; enoyl-CoA hydratase / 3-hydroxyacyl-CoA dehydrogenase / 3,2-trans-enoyl-CoA isomerase: EHHADH; enoyl-CoA hydratase / long-chain 3-hydroxyacyl-CoA dehydrogenase: HADHA.
12) 3-Oxododecanoyl-CoA <=> Decanoyl-CoA + Acetyl-CoA. Decanoyl-CoA + Acetyl-CoA <=> CoA + 3-Oxododecanoyl-CoA (R04742, EC 2.3.1.16). Catalysed by acetyl-CoA acyltransferase 2: ACAA2; acetyl-CoA acyltransferase: HADHB; acetyl-CoA acyltransferase 1: ACAA1.
13) Decanoyl-CoA <=> trans-Dec-2-enoyl-CoA. Decanoyl-CoA + FAD <=> trans-Dec-2-enoyl-CoA + FADH2 (R04754, EC 1.3.3.6, 1.3.8.7, 1.3.8.8). Catalysed by acyl-CoA oxidase: ACOX3, ACOX1; acyl-CoA dehydrogenase: ACADM; long-chain-acyl-CoA dehydrogenase: ACADL.
14) trans-Dec-2-enoyl-CoA <=> (S)-Hydroxydecanoyl-CoA. (S)-Hydroxydecanoyl-CoA <=> trans-Dec-2-enoyl-CoA + H2O (R04744, EC 4.2.1.17). Catalysed by enoyl-CoA hydratase: ECHS1; enoyl-CoA hydratase / 3-hydroxyacyl-CoA dehydrogenase / 3,2-trans-enoyl-CoA isomerase: EHHADH; enoyl-CoA hydratase / long-chain 3-hydroxyacyl-CoA dehydrogenase: HADHA.
15) (S)-Hydroxydecanoyl-CoA <=> 3-Oxodecanoyl-CoA. (S)-Hydroxydecanoyl-CoA + NAD+ <=> 3-Oxodecanoyl-CoA + NADH + H+ (R04743, EC 1.1.1.211, 1.1.1.35). Catalysed by 3-hydroxyacyl-CoA dehydrogenase: HADH; enoyl-CoA hydratase / 3-hydroxyacyl-CoA dehydrogenase / 3,2-trans-enoyl-CoA isomerase: EHHADH; enoyl-CoA hydratase / long-chain 3-hydroxyacyl-CoA dehydrogenase: HADHA.
16) 3-Oxodecanoyl-CoA <=> Octanoyl-CoA + Acetyl-CoA. Octanoyl-CoA + Acetyl-CoA <=> CoA + 3-Oxodecanoyl-CoA (R03778, EC 2.3.1.16). Catalysed by acetyl-CoA acyltransferase 2: ACAA2; acetyl-CoA acyltransferase: HADHB; acetyl-CoA acyltransferase 1: ACAA1.
17) Octanoyl-CoA <=> trans-Oct-2-enoyl-CoA. Octanoyl-CoA + FAD <=> trans-Oct-2-enoyl-CoA + FADH2 (R03777, EC 1.3.3.6, 1.3.8.7, 1.3.8.8). Catalysed by acyl-CoA oxidase: ACOX3, ACOX1; acyl-CoA dehydrogenase: ACADM; long-chain-acyl-CoA dehydrogenase: ACADL.
18) trans-Oct-2-enoyl-CoA <=> (S)-3-Hydroxyoctanoyl-CoA. (S)-3-Hydroxyoctanoyl-CoA <=> trans-Oct-2-enoyl-CoA + H2O (R04746, EC 4.2.1.17). Catalysed by enoyl-CoA hydratase: ECHS1; enoyl-CoA hydratase / 3-hydroxyacyl-CoA dehydrogenase / 3,2-trans-enoyl-CoA isomerase: EHHADH; enoyl-CoA hydratase / long-chain 3-hydroxyacyl-CoA dehydrogenase: HADHA.
19) (S)-3-Hydroxyoctanoyl-CoA <=> 3-Oxooctanoyl-CoA. (S)-3-Hydroxyoctanoyl-CoA + NAD+ <=> 3-Oxooctanoyl-CoA + NADH + H+ (R04745, EC 1.1.1.211, 1.1.1.35). Catalysed by 3-hydroxyacyl-CoA dehydrogenase: HADH; enoyl-CoA hydratase / 3-hydroxyacyl-CoA dehydrogenase / 3,2-trans-enoyl-CoA isomerase: EHHADH; enoyl-CoA hydratase / long-chain 3-hydroxyacyl-CoA dehydrogenase: HADHA.
20) 3-Oxooctanoyl-CoA <=> Hexanoyl-CoA + Acetyl-CoA. Hexanoyl-CoA + Acetyl-CoA <=> CoA + 3-Oxooctanoyl-CoA (R04747, EC 2.3.1.16). Catalysed by acetyl-CoA acyltransferase 2: ACAA2; acetyl-CoA acyltransferase: HADHB; acetyl-CoA acyltransferase 1: ACAA1.
21) Hexanoyl-CoA <=> trans-Hex-2-enoyl-CoA. Hexanoyl-CoA + FAD <=> trans-Hex-2-enoyl-CoA + FADH2 (R04751, EC 1.3.3.6, 1.3.8.1, 1.3.8.5, 1.3.8.7, 1.3.8.8). Catalysed by acyl-CoA oxidase: ACOX3, ACOX1; butyryl-CoA dehydrogenase: ACADS (104666263); acyl-CoA dehydrogenase: ACADM; long-chain-acyl-CoA dehydrogenase: ACADL; short-chain 2-methylacyl-CoA dehydrogenase: ACADSB (104658093).
22) trans-Hex-2-enoyl-CoA <=> (S)-Hydroxyhexanoyl-CoA. (S)-Hydroxyhexanoyl-CoA <=> trans-Hex-2-enoyl-CoA + H2O (R04749, EC 4.2.1.17). Catalysed by enoyl-CoA hydratase: ECHS1; enoyl-CoA hydratase / 3-hydroxyacyl-CoA dehydrogenase / 3,2-trans-enoyl-CoA isomerase: EHHADH; enoyl-CoA hydratase / long-chain 3-hydroxyacyl-CoA dehydrogenase: HADHA.
23) (S)-Hydroxyhexanoyl-CoA <=> 3-Oxohexanoyl-CoA. (S)-Hydroxyhexanoyl-CoA + NAD+ <=> 3-Oxohexanoyl-CoA + NADH + H+ (R04748, EC 1.1.1.211, 1.1.1.35). Catalysed by 3-hydroxyacyl-CoA dehydrogenase: HADH; enoyl-CoA hydratase / 3-hydroxyacyl-CoA dehydrogenase / 3,2-trans-enoyl-CoA isomerase: EHHADH; enoyl-CoA hydratase / long-chain 3-hydroxyacyl-CoA dehydrogenase: HADHA.
24) 3-Oxohexanoyl-CoA <=> Butanoyl-CoA + Acetyl-CoA. Acetyl-CoA + Butanoyl-CoA <=> CoA + 3-Oxohexanoyl-CoA (R01177, EC 2.3.1.16, 2.3.1.9). Catalysed by acetyl-CoA C-acetyltransferase: ACAT1 (104660484), ACAT2 (104666422); acetyl-CoA acyltransferase 2: ACAA2; acetyl-CoA acyltransferase: HADHB; acetyl-CoA acyltransferase 1: ACAA1.
25) Butanoyl-CoA <=> Crotonoyl-CoA. Butanoyl-CoA + FAD <=> FADH2 + Crotonoyl-CoA (R01175, EC 1.3.3.6, 1.3.8.1, 1.3.8.7). Catalysed by acyl-CoA oxidase: ACOX3, ACOX1; butyryl-CoA dehydrogenase: ACADS; acyl-CoA dehydrogenase: ACADM; short-chain 2-methylacyl-CoA dehydrogenase: ACADSB.
26) Crotonoyl-CoA <=> (S)-3-Hydroxybutanoyl-CoA. (S)-3-Hydroxybutanoyl-CoA <=> Crotonoyl-CoA + H2O (R03026, EC 4.2.1.17). Catalysed by enoyl-CoA hydratase: ECHS1; enoyl-CoA hydratase / 3-hydroxyacyl-CoA dehydrogenase / 3,2-trans-enoyl-CoA isomerase: EHHADH; enoyl-CoA hydratase / long-chain 3-hydroxyacyl-CoA dehydrogenase: HADHA.
27) (S)-3-Hydroxybutanoyl-CoA <=> Acetoacetyl-CoA. (S)-3-Hydroxybutanoyl-CoA + NAD+ <=> Acetoacetyl-CoA + NADH + H+ (R01975, EC 1.1.1.35). Catalysed by 3-hydroxyacyl-CoA dehydrogenase: HADH; enoyl-CoA hydratase / 3-hydroxyacyl-CoA dehydrogenase / 3,2-trans-enoyl-CoA isomerase: EHHADH.
28) Acetoacetyl-CoA <=> Acetyl-CoA. 2 Acetyl-CoA <=> CoA + Acetoacetyl-CoA (R00238, EC 2.3.1.16, 2.3.1.9). Catalysed by acetyl-CoA C-acetyltransferase: ACAT1, ACAT2; acetyl-CoA acyltransferase 2: ACAA2; acetyl-CoA acyltransferase: HADHB; acetyl-CoA acyltransferase 1: ACAA1.

[Fatty acid elongation in mitochondria (module M00085, complete in this genome)]
1) Acyl-CoA + Acetyl-CoA => 3-Oxoacyl-CoA. Acyl-CoA + Acetyl-CoA <=> CoA + 3-Oxoacyl-CoA (R00391, EC 2.3.1.16). Catalysed by acetyl-CoA acyltransferase 2: ACAA2; acetyl-CoA acyltransferase: HADHB.
